Steroid degradation - Enterobacter hormaechei subsp. xiangfangensis 34399
KEGG pathway eclx00984
Organism: Enterobacter hormaechei subsp. xiangfangensis 34399 (Prokaryotes > Bacteria > Enterobacteria > Enterobacter)
Derived from the reference map by orthology, which does not show that the pathway is active here.
Class: Metabolism > Xenobiotics biodegradation and metabolism

[Reactions]
- 3-[(3aS,4S,5R,7aS)-5-Hydroxy-7a-methyl-1-oxooctahydro-1H-inden-4-yl]-3-oxopropanoyl-CoA => Acetyl-CoA + (3aS,4S,5R,7aS)-5-Hydroxy-7a-methyl-1-oxooctahydro-1H-indene-4-carboxyl-CoA. 3-[(3aS,4S,5R,7aS)-5-Hydroxy-7a-methyl-1-oxooctahydro-1H-inden-4-yl]-3-oxopropanoyl-CoA + CoA <=> (3aS,4S,5R,7aS)-5-Hydroxy-7a-methyl-1-oxooctahydro-1H-indene-4-carboxyl-CoA + Acetyl-CoA (R13479, EC 2.3.1.16). Catalysed by acetyl-CoA acyltransferase: fadI (LI66_15610), fadA (LI66_21805).
- 9-Carboxy-6-methyl-3,7-dioxononanoyl-CoA => Acetyl-CoA + 7-Carboxy-4-methyl-5-oxoheptanoyl-CoA. 9-Carboxy-6-methyl-3,7-dioxononanoyl-CoA + CoA <=> 7-Carboxy-4-methyl-5-oxoheptanoyl-CoA + Acetyl-CoA (R13483, EC 2.3.1.16). Catalysed by acetyl-CoA acyltransferase: fadI, fadA.
- 3,24-Dioxocholest-4-en-26-oyl-CoA => Propanoyl-CoA + 3-Oxochol-4-en-24-oyl-CoA. 3,24-Dioxocholest-4-en-26-oyl-CoA + CoA <=> 3-Oxochol-4-en-24-oyl-CoA + Propanoyl-CoA (R13467, EC 2.3.1.16). Catalysed by acetyl-CoA acyltransferase: fadI, fadA.
- 3,22-Dioxochol-4-en-24-oyl-CoA => Acetyl-CoA + 3-Oxopregnene-20-carboxyl-CoA. 3,22-Dioxochol-4-en-24-oyl-CoA + CoA <=> 3-Oxopregnene-20-carboxyl-CoA + Acetyl-CoA (R13471, EC 2.3.1.16). Catalysed by acetyl-CoA acyltransferase: fadI, fadA.
